# Metabolic pathways - Nitrosopumilus zosterae (part 1 of 4)
KEGG pathway nzt01100
Organism: Nitrosopumilus zosterae (Prokaryotes > Archaea > Nitrososphaerota > Nitrosopumilus)
Projected from a reference pathway through KEGG orthologs, so not all of it need apply to this organism.
Class: Pathway map

Valine/isoleucine biosynthesis, pyruvate => valine / 2-oxobutanoate => isoleucine (module M00019, complete in this genome)
1. Pyruvate <=> (S)-2-Acetolactate. (S)-2-Acetolactate + CO2 <=> 2 Pyruvate (R00226, EC 2.2.1.6). Catalysed by acetolactate synthase I/II/III large subunit: NZOSNM25_000804; acetolactate synthase I/III small subunit: NZOSNM25_000805.
2. (S)-2-Acetolactate <=> 3-Hydroxy-3-methyl-2-oxobutanoic acid (R05071, EC 1.1.1.86). Catalysed by ketol-acid reductoisomerase: NZOSNM25_000913.
3. 3-Hydroxy-3-methyl-2-oxobutanoic acid => (R)-2,3-Dihydroxy-3-methylbutanoate. (R)-2,3-Dihydroxy-3-methylbutanoate + NADP+ <=> 3-Hydroxy-3-methyl-2-oxobutanoic acid + NADPH + H+ (R04440, EC 1.1.1.86). Catalysed by ketol-acid reductoisomerase: NZOSNM25_000913.
* Alternative to steps 2-3: (S)-2-Acetolactate => (R)-2,3-Dihydroxy-3-methylbutanoate. (R)-2,3-Dihydroxy-3-methylbutanoate + NADP+ <=> (S)-2-Acetolactate + NADPH + H+ (R04439, EC 1.1.1.86). Catalysed by ketol-acid reductoisomerase: NZOSNM25_000913.
4. (R)-2,3-Dihydroxy-3-methylbutanoate <=> 3-Methyl-2-oxobutanoic acid. (R)-2,3-Dihydroxy-3-methylbutanoate <=> 3-Methyl-2-oxobutanoic acid + H2O (R04441, EC 4.2.1.9). Catalysed by dihydroxy-acid dehydratase: NZOSNM25_001038.
5. 3-Methyl-2-oxobutanoic acid <=> L-Valine. L-Valine + 2-Oxoglutarate <=> 3-Methyl-2-oxobutanoic acid + L-Glutamate (R01214, EC 2.6.1.42). Catalysed by branched-chain amino acid aminotransferase: NZOSNM25_001805, NZOSNM25_001891.
6. New starting compound: 2-Oxobutanoate <=> (S)-2-Aceto-2-hydroxybutanoate. Pyruvate + 2-Oxobutanoate <=> (S)-2-Aceto-2-hydroxybutanoate + CO2 (R08648, EC 2.2.1.6). Catalysed by acetolactate synthase I/II/III large subunit: NZOSNM25_000804; acetolactate synthase I/III small subunit: NZOSNM25_000805.
7. (S)-2-Aceto-2-hydroxybutanoate <=> (R)-3-Hydroxy-3-methyl-2-oxopentanoate (R05069, EC 1.1.1.86). Catalysed by ketol-acid reductoisomerase: NZOSNM25_000913.
8. (R)-3-Hydroxy-3-methyl-2-oxopentanoate => (R)-2,3-Dihydroxy-3-methylpentanoate. (R)-2,3-Dihydroxy-3-methylpentanoate + NADP+ <=> (R)-3-Hydroxy-3-methyl-2-oxopentanoate + NADPH + H+ (R05068, EC 1.1.1.86). Catalysed by ketol-acid reductoisomerase: NZOSNM25_000913.
9. (R)-2,3-Dihydroxy-3-methylpentanoate <=> (S)-3-Methyl-2-oxopentanoic acid. (R)-2,3-Dihydroxy-3-methylpentanoate <=> (S)-3-Methyl-2-oxopentanoic acid + H2O (R05070, EC 4.2.1.9). Catalysed by dihydroxy-acid dehydratase: NZOSNM25_001038.
10. (S)-3-Methyl-2-oxopentanoic acid <=> L-Isoleucine. L-Isoleucine + 2-Oxoglutarate <=> (S)-3-Methyl-2-oxopentanoic acid + L-Glutamate (R02199, EC 2.6.1.42). Catalysed by branched-chain amino acid aminotransferase: NZOSNM25_001805, NZOSNM25_001891.

Gluconeogenesis, oxaloacetate => fructose-6P (module M00003, complete in this genome)
1. Oxaloacetate <=> Phosphoenolpyruvate. ATP + Oxaloacetate <=> ADP + Phosphoenolpyruvate + CO2 (R00341, EC 4.1.1.49). Catalysed by phosphoenolpyruvate carboxykinase (ATP): NZOSNM25_001646.
2. Phosphoenolpyruvate <=> 2-Phospho-D-glycerate. 2-Phospho-D-glycerate <=> Phosphoenolpyruvate + H2O (R00658, EC 4.2.1.11). Catalysed by enolase 1/2/3: NZOSNM25_001723.
3. 2-Phospho-D-glycerate <=> 3-Phospho-D-glycerate (R01518, EC 5.4.2.11, 5.4.2.12). Catalysed by 2,3-bisphosphoglycerate-dependent phosphoglycerate mutase: NZOSNM25_001911; 2,3-bisphosphoglycerate-independent phosphoglycerate mutase: NZOSNM25_001476.
4. 3-Phospho-D-glycerate <=> 3-Phospho-D-glyceroyl phosphate. ATP + 3-Phospho-D-glycerate <=> ADP + 3-Phospho-D-glyceroyl phosphate (R01512, EC 2.7.2.3). Catalysed by phosphoglycerate kinase: NZOSNM25_001517.
5. 3-Phospho-D-glyceroyl phosphate <=> D-Glyceraldehyde 3-phosphate. D-Glyceraldehyde 3-phosphate + Orthophosphate + NAD+ <=> 3-Phospho-D-glyceroyl phosphate + NADH + H+ (R01061, EC 1.2.1.59). Catalysed by glyceraldehyde-3-phosphate dehydrogenase (NAD(P)+) (phosphorylating): NZOSNM25_001104. Alternatively: D-Glyceraldehyde 3-phosphate + Orthophosphate + NADP+ <=> 3-Phospho-D-glyceroyl phosphate + NADPH + H+ (R01063, EC 1.2.1.59). Catalysed by glyceraldehyde-3-phosphate dehydrogenase (NAD(P)+) (phosphorylating): NZOSNM25_001104.
6. D-Glyceraldehyde 3-phosphate <=> Glycerone phosphate (R01015, EC 5.3.1.1). Catalysed by triosephosphate isomerase (TIM): NZOSNM25_000930.
7. Glycerone phosphate + D-Glyceraldehyde 3-phosphate <=> D-Fructose 1,6-bisphosphate. D-Fructose 1,6-bisphosphate <=> Glycerone phosphate + D-Glyceraldehyde 3-phosphate (R01068, EC 4.1.2.13). Catalysed by fructose 1,6-bisphosphate aldolase/phosphatase: NZOSNM25_000839; fructose-bisphosphate aldolase / 2-amino-3,7-dideoxy-D-threo-hept-6-ulosonate synthase: NZOSNM25_001459.
8. D-Fructose 1,6-bisphosphate <=> D-Fructose 6-phosphate. D-Fructose 1,6-bisphosphate + H2O <=> D-Fructose 6-phosphate + Orthophosphate (R00762, EC 3.1.3.11). Catalysed by fructose 1,6-bisphosphate aldolase/phosphatase: NZOSNM25_000839.

C5 isoprenoid biosynthesis, mevalonate pathway, archaea (module M00849, complete in this genome)
1. Acetyl-CoA <=> Acetoacetyl-CoA. 2 Acetyl-CoA <=> CoA + Acetoacetyl-CoA (R00238, EC 2.3.1.9). Catalysed by acetyl-CoA C-acetyltransferase: NZOSNM25_000149, NZOSNM25_001093.
2. Acetoacetyl-CoA + Acetyl-CoA <=> (S)-3-Hydroxy-3-methylglutaryl-CoA. (S)-3-Hydroxy-3-methylglutaryl-CoA + CoA <=> Acetyl-CoA + H2O + Acetoacetyl-CoA (R01978, EC 2.3.3.10). Catalysed by hydroxymethylglutaryl-CoA synthase: NZOSNM25_001111.
3. (S)-3-Hydroxy-3-methylglutaryl-CoA => (R)-Mevalonate. (R)-Mevalonate + CoA + 2 NAD+ <=> (S)-3-Hydroxy-3-methylglutaryl-CoA + 2 NADH + 2 H+ (R02081, EC 1.1.1.88). Catalysed by hydroxymethylglutaryl-CoA reductase: NZOSNM25_000228.
4. (R)-Mevalonate <=> (R)-5-Phosphomevalonate. ATP + (R)-Mevalonate <=> ADP + (R)-5-Phosphomevalonate (R02245, EC 2.7.1.36). Catalysed by mevalonate kinase: NZOSNM25_001725.
5. (R)-5-Phosphomevalonate <=> trans-Anhydromevalonate 5-phosphate. (R)-5-Phosphomevalonate <=> trans-Anhydromevalonate 5-phosphate + H2O (R12894, EC 4.2.1.182). Catalysed by phosphomecalonate degydratase small subunit: NZOSNM25_002057; phosphomecalonate degydratase large subunit: NZOSNM25_002058.
6. trans-Anhydromevalonate 5-phosphate <=> Isopentenyl phosphate. trans-Anhydromevalonate 5-phosphate <=> Isopentenyl phosphate + CO2 (R12895, EC 4.1.1.126). Catalysed by flavin prenyltransferase: NZOSNM25_001166; anhydromevalonate phosphate decarboxylase: NZOSNM25_000187.
7. From the product of step 3: (R)-Mevalonate <=> (R)-Mevalonate 3-phosphate. Reaction R10779. No gene is listed for this step.
8. (R)-Mevalonate 3-phosphate <=> (R)-Mevalonate 3,5-bisphosphate. Reaction R10780. No gene is listed for this step.
9. (R)-Mevalonate 3,5-bisphosphate <=> Isopentenyl phosphate. Reaction R10781. No gene is listed for this step.
10. Isopentenyl phosphate <=> Isopentenyl diphosphate. ATP + Isopentenyl phosphate <=> ADP + Isopentenyl diphosphate (R10093, EC 2.7.4.26). Catalysed by isopentenyl phosphate kinase: NZOSNM25_001726.
11. Isopentenyl diphosphate <=> Dimethylallyl diphosphate (R01123, EC 5.3.3.2). Catalysed by isopentenyl-diphosphate Delta-isomerase: NZOSNM25_001727.

Threonine biosynthesis, aspartate => homoserine => threonine (module M00018, complete in this genome)
1. L-Aspartate <=> 4-Phospho-L-aspartate. ATP + L-Aspartate <=> ADP + 4-Phospho-L-aspartate (R00480, EC 2.7.2.4). Catalysed by aspartate kinase: NZOSNM25_000053, NZOSNM25_001893.
2. 4-Phospho-L-aspartate <=> L-Aspartate 4-semialdehyde. L-Aspartate 4-semialdehyde + Orthophosphate + NADP+ <=> 4-Phospho-L-aspartate + NADPH + H+ (R02291, EC 1.2.1.11). Catalysed by aspartate-semialdehyde dehydrogenase: NZOSNM25_000200.
3. L-Aspartate 4-semialdehyde <=> L-Homoserine. L-Homoserine + NAD+ <=> L-Aspartate 4-semialdehyde + NADH + H+ (R01773, EC 1.1.1.3). Catalysed by homoserine dehydrogenase: NZOSNM25_001271. Alternatively: L-Homoserine + NADP+ <=> L-Aspartate 4-semialdehyde + NADPH + H+ (R01775, EC 1.1.1.3). Catalysed by homoserine dehydrogenase: NZOSNM25_001271.
4. L-Homoserine <=> O-Phospho-L-homoserine. ATP + L-Homoserine <=> ADP + O-Phospho-L-homoserine (R01771, EC 2.7.1.39). Catalysed by homoserine kinase: NZOSNM25_002071.
5. O-Phospho-L-homoserine <=> L-Threonine. O-Phospho-L-homoserine + H2O <=> L-Threonine + Orthophosphate (R01466, EC 4.2.3.1). Catalysed by threonine synthase: NZOSNM25_000239, NZOSNM25_001102.

F420 biosynthesis, archaea (module M00378, complete in this genome)
1. 5-Amino-6-(1-D-ribitylamino)uracil <=> 5-Amino-5-(4-hydroxybenzyl)-6-(D-ribitylimino)-5,6-dihydrouracil. 5-Amino-6-(1-D-ribitylamino)uracil + L-Tyrosine + S-Adenosyl-L-methionine <=> 5-Amino-5-(4-hydroxybenzyl)-6-(D-ribitylimino)-5,6-dihydrouracil + Iminoglycine + L-Methionine + 5'-Deoxyadenosine (R12161, EC 2.5.1.147). Catalysed by 5-amino-6-(D-ribitylamino)uracil---L-tyrosine 4-hydroxyphenyl transferase: NZOSNM25_001398.
2. 5-Amino-5-(4-hydroxybenzyl)-6-(D-ribitylimino)-5,6-dihydrouracil <=> 7,8-Didemethyl-8-hydroxy-5-deazariboflavin. 5-Amino-5-(4-hydroxybenzyl)-6-(D-ribitylimino)-5,6-dihydrouracil + S-Adenosyl-L-methionine <=> 7,8-Didemethyl-8-hydroxy-5-deazariboflavin + Ammonia + L-Methionine + 5'-Deoxyadenosine (R12162, EC 4.3.1.32). Catalysed by 7,8-didemethyl-8-hydroxy-5-deazariboflavin synthase: NZOSNM25_001397.
3. New starting compound: (2S)-2-Phospholactate <=> (2S)-Lactyl-2-diphospho-5'-guanosine. (2S)-2-Phospholactate + GTP <=> (2S)-Lactyl-2-diphospho-5'-guanosine + Diphosphate (R09397, EC 2.7.7.68). Catalysed by 2-phospho-L-lactate/phosphoenolpyruvate guanylyltransferase: NZOSNM25_001370.
4. (2S)-Lactyl-2-diphospho-5'-guanosine + 7,8-Didemethyl-8-hydroxy-5-deazariboflavin <=> Coenzyme F420-0. 7,8-Didemethyl-8-hydroxy-5-deazariboflavin + (2S)-Lactyl-2-diphospho-5'-guanosine <=> Coenzyme F420-0 + GMP (R09398, EC 2.7.8.28). Catalysed by LPPG:FO 2-phospho-L-lactate transferase: NZOSNM25_001369.
5. Coenzyme F420-0 <=> Coenzyme F420-1. Coenzyme F420-0 + GTP + L-Glutamate <=> Coenzyme F420-1 + GDP + Orthophosphate (R09399, EC 6.3.2.31). Catalysed by coenzyme F420-0:L-glutamate ligase / coenzyme F420-1:gamma-L-glutamate ligase: NZOSNM25_001339.
6. Coenzyme F420-1 <=> Coenzyme F420. Coenzyme F420-1 + GTP + L-Glutamate <=> Coenzyme F420 + GDP + Orthophosphate (R09400, EC 6.3.2.34). Catalysed by coenzyme F420-0:L-glutamate ligase / coenzyme F420-1:gamma-L-glutamate ligase: NZOSNM25_001339.

Lysine biosynthesis, mediated by LysW, 2-aminoadipate => lysine (module M00031, complete in this genome)
1. L-2-Aminoadipate <=> LysW-gamma-L-alpha-aminoadipate. L-2-Aminoadipate + alpha-Aminoadipate carrier protein LysW + ATP <=> LysW-gamma-L-alpha-aminoadipate + ADP + Orthophosphate (R09775, EC 6.3.2.43). Catalysed by [lysine-biosynthesis-protein LysW]---L-2-aminoadipate ligase: NZOSNM25_000516, NZOSNM25_000523.
2. LysW-gamma-L-alpha-aminoadipate <=> LysW-gamma-L-alpha-aminoadipyl 6-phosphate. LysW-gamma-L-alpha-aminoadipate + ATP <=> LysW-gamma-L-alpha-aminoadipyl 6-phosphate + ADP (R09776, EC 2.7.2.17). Catalysed by [amino group carrier protein]-L-2-aminoadipate/L-glutamate 6-kinase: NZOSNM25_000521.
3. LysW-gamma-L-alpha-aminoadipyl 6-phosphate <=> LysW-gamma-L-alpha-aminoadipate 6-semialdehyde. LysW-gamma-L-alpha-aminoadipyl 6-phosphate + NADPH + H+ <=> LysW-gamma-L-alpha-aminoadipate 6-semialdehyde + NADP+ + Orthophosphate (R09777, EC 1.2.1.103). Catalysed by [amino group carrier protein]-6-phospho-L-2-aminoadipate/5-phospho-L-glutamate reductase: NZOSNM25_000522.
4. LysW-gamma-L-alpha-aminoadipate 6-semialdehyde <=> LysW-gamma-L-lysine. LysW-gamma-L-alpha-aminoadipate 6-semialdehyde + L-Glutamate <=> LysW-gamma-L-lysine + 2-Oxoglutarate (R09778, EC 2.6.1.118). Catalysed by [amino-group carrier protein]-gamma-(L-lysyl/L-ornithyl)-L-glutamate aminotransferase: NZOSNM25_000520.
5. LysW-gamma-L-lysine <=> L-Lysine. LysW-gamma-L-lysine + H2O <=> L-Lysine + alpha-Aminoadipate carrier protein LysW (R09779, EC 3.5.1.130). Catalysed by [amino group carrier protein]-lysine/ornithine hydrolase: NZOSNM25_000515.

Pyrimidine ribonucleotide biosynthesis, UMP => UDP/UTP,CDP/CTP (module M00052, complete in this genome)
1. UMP <=> UDP. ATP + UMP <=> ADP + UDP (R00158, EC 2.7.4.22). Catalysed by uridylate kinase: NZOSNM25_000108.
2. UDP <=> UTP. ATP + UDP <=> ADP + UTP (R00156, EC 2.7.4.6). Catalysed by nucleoside-diphosphate kinase: NZOSNM25_001840.
3. UTP <=> CTP. ATP + UTP + Ammonia <=> ADP + Orthophosphate + CTP (R00571, EC 6.3.4.2). Catalysed by CTP synthase: NZOSNM25_000989. Alternatively: ATP + UTP + L-Glutamine + H2O <=> ADP + Orthophosphate + CTP + L-Glutamate (R00573, EC 6.3.4.2). Catalysed by CTP synthase: NZOSNM25_000989.
4. CTP <=> CDP. ATP + CDP <=> ADP + CTP (R00570, EC 2.7.4.6). Catalysed by nucleoside-diphosphate kinase: NZOSNM25_001840.

Citrate cycle, first carbon oxidation, oxaloacetate => 2-oxoglutarate (module M00010, complete in this genome)
1. Oxaloacetate + Acetyl-CoA <=> Citrate. Citrate + CoA <=> Acetyl-CoA + H2O + Oxaloacetate (R00351, EC 2.3.3.1). Catalysed by citrate synthase: NZOSNM25_000784.
2. Citrate <=> Isocitrate. Citrate <=> cis-Aconitate + H2O (R01325, EC 4.2.1.3). Catalysed by aconitate hydratase: NZOSNM25_000312. Then: Isocitrate <=> cis-Aconitate + H2O (R01900, EC 4.2.1.3). Catalysed by aconitate hydratase: NZOSNM25_000312. Alternatively: Citrate <=> Isocitrate (R01324, EC 4.2.1.3). Catalysed by aconitate hydratase: NZOSNM25_000312.
3. Isocitrate <=> 2-Oxoglutarate. Isocitrate + NAD+ <=> 2-Oxoglutarate + CO2 + NADH + H+ (R00709, EC 1.1.1.41). Catalysed by isocitrate dehydrogenase (NAD+): NZOSNM25_000405.

Thiamine biosynthesis, archaea, AIR (+ NAD+) => TMP/TPP (module M00896, complete in this genome)
1. Glycine + NAD+ <=> ADP-5-ethyl-4-methylthiazole-2-carboxylate. NAD+ + Glycine + Hydrogen sulfide <=> Nicotinamide + ADP-5-ethyl-4-methylthiazole-2-carboxylate + 3 H2O (R12026, EC 2.4.2.59). Catalysed by sulfide-dependent adenosine diphosphate thiazole synthase: NZOSNM25_001293.
2. ADP-5-ethyl-4-methylthiazole-2-carboxylate <=> 2-(2-Carboxy-4-methylthiazol-5-yl)ethyl phosphate. Reaction R10711. No gene is listed for this step.
3. New starting compound: Aminoimidazole ribotide <=> 4-Amino-2-methyl-5-(phosphooxymethyl)pyrimidine. Aminoimidazole ribotide + S-Adenosyl-L-methionine <=> 4-Amino-2-methyl-5-(phosphooxymethyl)pyrimidine + 5'-Deoxyadenosine + L-Methionine + Formate + CO (R03472, EC 4.1.99.17). Catalysed by phosphomethylpyrimidine synthase: NZOSNM25_001469.
4. 4-Amino-2-methyl-5-(phosphooxymethyl)pyrimidine <=> 4-Amino-5-hydroxymethyl-2-methylpyrimidine diphosphate. ATP + 4-Amino-2-methyl-5-(phosphooxymethyl)pyrimidine <=> ADP + 4-Amino-5-hydroxymethyl-2-methylpyrimidine diphosphate (R04509, EC 2.7.4.7). Catalysed by hydroxymethylpyrimidine kinase / phosphomethylpyrimidine kinase / thiamine-phosphate diphosphorylase: NZOSNM25_001471.
5. 4-Amino-5-hydroxymethyl-2-methylpyrimidine diphosphate + 2-(2-Carboxy-4-methylthiazol-5-yl)ethyl phosphate <=> Thiamin monophosphate. 4-Amino-5-hydroxymethyl-2-methylpyrimidine diphosphate + 2-(2-Carboxy-4-methylthiazol-5-yl)ethyl phosphate <=> Thiamin monophosphate + Diphosphate + CO2 (R10712, EC 2.5.1.3). Catalysed by hydroxymethylpyrimidine kinase / phosphomethylpyrimidine kinase / thiamine-phosphate diphosphorylase: NZOSNM25_001471.
6. Thiamin monophosphate <=> Thiamin diphosphate. ATP + Thiamin monophosphate <=> ADP + Thiamin diphosphate (R00617, EC 2.7.4.16). Catalysed by thiamine-monophosphate kinase: NZOSNM25_000334.

Adenine ribonucleotide biosynthesis, IMP => ADP,ATP (module M00049, complete in this genome)
1. IMP <=> N6-(1,2-Dicarboxyethyl)-AMP. GTP + IMP + L-Aspartate <=> GDP + Orthophosphate + N6-(1,2-Dicarboxyethyl)-AMP (R01135, EC 6.3.4.4). Catalysed by adenylosuccinate synthase: NZOSNM25_000355.
2. N6-(1,2-Dicarboxyethyl)-AMP <=> AMP. N6-(1,2-Dicarboxyethyl)-AMP <=> Fumarate + AMP (R01083, EC 4.3.2.2). Catalysed by adenylosuccinate lyase: NZOSNM25_000323.
3. AMP <=> ADP. ATP + AMP <=> 2 ADP (R00127, EC 2.7.4.3). Catalysed by adenylate kinase: NZOSNM25_001635; adenylate kinase: NZOSNM25_000254.
4. ADP <=> ATP. ATP + NDP <=> ADP + Nucleoside triphosphate (R00331, EC 2.7.4.6). Catalysed by nucleoside-diphosphate kinase: NZOSNM25_001840.

Assimilatory sulfate reduction, sulfate => H2S (module M00176, complete in this genome)
1. Sulfate <=> Adenylyl sulfate. ATP + Sulfate <=> Diphosphate + Adenylyl sulfate (R00529, EC 2.7.7.4). Catalysed by sulfate adenylyltransferase: NZOSNM25_002061.
2. Adenylyl sulfate <=> 3'-Phosphoadenylyl sulfate. ATP + Adenylyl sulfate <=> ADP + 3'-Phosphoadenylyl sulfate (R00509, EC 2.7.1.25). Catalysed by adenylylsulfate kinase: NZOSNM25_002087.
3. 3'-Phosphoadenylyl sulfate <=> Sulfite. Thioredoxin + 3'-Phosphoadenylyl sulfate <=> Thioredoxin disulfide + Sulfite + Adenosine 3',5'-bisphosphate (R02021, EC 1.8.4.8). Catalysed by phosphoadenosine phosphosulfate reductase: NZOSNM25_002062.
4. Sulfite <=> Hydrogen sulfide. Hydrogen sulfide + 6 Oxidized ferredoxin + 3 H2O <=> Sulfite + 6 Reduced ferredoxin + 6 H+ (R00859, EC 1.8.7.1). Catalysed by sulfite reductase (ferredoxin): NZOSNM25_001292.

Leucine biosynthesis, 2-oxoisovalerate => 2-oxoisocaproate (module M00432, complete in this genome)
1. 3-Methyl-2-oxobutanoic acid + Acetyl-CoA <=> alpha-Isopropylmalate. alpha-Isopropylmalate + CoA <=> Acetyl-CoA + 3-Methyl-2-oxobutanoic acid + H2O (R01213, EC 2.3.3.13). Catalysed by 2-isopropylmalate synthase: NZOSNM25_000806.
2. alpha-Isopropylmalate => (2R,3S)-3-Isopropylmalate. alpha-Isopropylmalate <=> 2-Isopropylmaleate + H2O (R03968, EC 4.2.1.33). Catalysed by 3-isopropylmalate/(R)-2-methylmalate dehydratase large subunit: NZOSNM25_001598, NZOSNM25_001600; 3-isopropylmalate/(R)-2-methylmalate dehydratase small subunit: NZOSNM25_001597, NZOSNM25_001599. Then: (2R,3S)-3-Isopropylmalate <=> 2-Isopropylmaleate + H2O (R04001, EC 4.2.1.33). Catalysed by 3-isopropylmalate/(R)-2-methylmalate dehydratase large subunit: NZOSNM25_001598, NZOSNM25_001600; 3-isopropylmalate/(R)-2-methylmalate dehydratase small subunit: NZOSNM25_001597, NZOSNM25_001599.
3. (2R,3S)-3-Isopropylmalate <=> 4-Methyl-2-oxopentanoate. (2R,3S)-3-Isopropylmalate + NAD+ <=> (2S)-2-Isopropyl-3-oxosuccinate + NADH + H+ (R04426, EC 1.1.1.85). Catalysed by 3-isopropylmalate dehydrogenase: NZOSNM25_000807. Then: 4-Methyl-2-oxopentanoate + CO2 <=> (2S)-2-Isopropyl-3-oxosuccinate (R01652). Non-enzymatic.

C10-C20 isoprenoid biosynthesis, bacteria (module M00364, complete in this genome)
1. Dimethylallyl diphosphate + Isopentenyl diphosphate <=> Geranyl diphosphate. Dimethylallyl diphosphate + Isopentenyl diphosphate <=> Diphosphate + Geranyl diphosphate (R01658, EC 2.5.1.1). Catalysed by geranylgeranyl diphosphate synthase, type I: NZOSNM25_001728.
2. Geranyl diphosphate + Isopentenyl diphosphate <=> trans,trans-Farnesyl diphosphate. Geranyl diphosphate + Isopentenyl diphosphate <=> Diphosphate + trans,trans-Farnesyl diphosphate (R02003, EC 2.5.1.10). Catalysed by geranylgeranyl diphosphate synthase, type I: NZOSNM25_001728.
3. trans,trans-Farnesyl diphosphate + Isopentenyl diphosphate <=> Geranylgeranyl diphosphate. trans,trans-Farnesyl diphosphate + Isopentenyl diphosphate <=> Diphosphate + Geranylgeranyl diphosphate (R02061, EC 2.5.1.29). Catalysed by geranylgeranyl diphosphate synthase, type I: NZOSNM25_001728.

Arginine biosynthesis, ornithine => arginine (module M00844, complete in this genome)
1. Carbamoyl phosphate + L-Ornithine <=> L-Citrulline. Carbamoyl phosphate + L-Ornithine <=> Orthophosphate + L-Citrulline (R01398, EC 2.1.3.3). Catalysed by ornithine carbamoyltransferase: NZOSNM25_001641.
2. L-Citrulline + L-Aspartate <=> N-(L-Arginino)succinate. ATP + L-Citrulline + L-Aspartate <=> AMP + Diphosphate + N-(L-Arginino)succinate (R01954, EC 6.3.4.5). Catalysed by argininosuccinate synthase: NZOSNM25_000525.
3. N-(L-Arginino)succinate <=> L-Arginine + Fumarate. N-(L-Arginino)succinate <=> Fumarate + L-Arginine (R01086, EC 4.3.2.1). Catalysed by argininosuccinate lyase: NZOSNM25_001792.

dTDP-L-Rha biosynthesis, Glc-1P => dTDP-L-Rha (module M00793, complete in this genome)
1. D-Glucose 1-phosphate <=> dTDP-glucose. dTTP + D-Glucose 1-phosphate <=> Diphosphate + dTDP-glucose (R02328, EC 2.7.7.24). Catalysed by glucose-1-phosphate thymidylyltransferase: NZOSNM25_001966.
2. dTDP-glucose <=> dTDP-4-oxo-6-deoxy-D-glucose. dTDP-glucose <=> dTDP-4-oxo-6-deoxy-D-glucose + H2O (R06513, EC 4.2.1.46). Catalysed by dTDP-glucose 4,6-dehydratase: NZOSNM25_001953.
3. dTDP-4-oxo-6-deoxy-D-glucose <=> dTDP-4-dehydro-beta-L-rhamnose (R06514, EC 5.1.3.13). Catalysed by dTDP-4-dehydrorhamnose 3,5-epimerase: NZOSNM25_001952.
4. dTDP-4-dehydro-beta-L-rhamnose <=> dTDP-L-rhamnose. Reaction R02777. No gene is listed for this step.

GDP-Man biosynthesis, Fru-6P => GDP-Man (module M01000, complete in this genome)
1. D-Fructose 6-phosphate <=> D-Mannose 6-phosphate. D-Mannose 6-phosphate <=> D-Fructose 6-phosphate (R00772, EC 5.3.1.8). Catalysed by mannose-6-phosphate isomerase: NZOSNM25_001671; glucose/mannose-6-phosphate isomerase: NZOSNM25_001937.
2. D-Mannose 6-phosphate <=> D-Mannose 1-phosphate (R01818, EC 5.4.2.8). Catalysed by phosphomannomutase / phosphoglucomutase: NZOSNM25_001844.
3. D-Mannose 1-phosphate <=> GDP-mannose. GTP + D-Mannose 1-phosphate <=> Diphosphate + GDP-mannose (R00885, EC 2.7.7.13). Catalysed by mannose-1-phosphate guanylyltransferase: NZOSNM25_001472, NZOSNM25_001596.

Proline degradation, proline => glutamate (module M00970, complete in this genome)
1. L-Proline <=> (S)-1-Pyrroline-5-carboxylate. L-Proline + Quinone <=> (S)-1-Pyrroline-5-carboxylate + Hydroquinone (R01253, EC 1.5.5.2). Catalysed by proline dehydrogenase: NZOSNM25_000442.
2. (S)-1-Pyrroline-5-carboxylate <=> L-Glutamate 5-semialdehyde. L-Glutamate 5-semialdehyde <=> (S)-1-Pyrroline-5-carboxylate + H2O (R03314). Non-enzymatic.
3. L-Glutamate 5-semialdehyde <=> L-Glutamate. L-Glutamate 5-semialdehyde + NADP+ + H2O <=> L-Glutamate + NADPH + H+ (R13148, EC 1.2.1.88). Catalysed by 1-pyrroline-5-carboxylate dehydrogenase: NZOSNM25_000441.

Cobalamin biosynthesis, anaerobic, uroporphyrinogen III => sirohydrochlorin => cobyrinate a,c-diamide (module M00924, partly present)
1. Uroporphyrinogen III <=> Precorrin 2. 2 S-Adenosyl-L-methionine + Uroporphyrinogen III <=> 2 S-Adenosyl-L-homocysteine + Precorrin 2 (R03194, EC 2.1.1.107). Catalysed by uroporphyrin-III C-methyltransferase: NZOSNM25_001525.
2. Precorrin 2 <=> Sirohydrochlorin. Precorrin 2 + NAD+ <=> Sirohydrochlorin + NADH + H+ (R03947, EC 1.3.1.76). Catalysed by precorrin-2 dehydrogenase: NZOSNM25_001505.
3. Sirohydrochlorin <=> Cobalt-sirohydrochlorin. Sirohydrochlorin + Cobalt ion <=> Cobalt-sirohydrochlorin + 2 H+ (R05807, EC 4.99.1.3). Catalysed by sirohydrochlorin cobaltochelatase: NZOSNM25_002015.
4. Cobalt-sirohydrochlorin <=> Cobalt-factor III. Cobalt-sirohydrochlorin + S-Adenosyl-L-methionine <=> Cobalt-factor III + S-Adenosyl-L-homocysteine (R05808, EC 2.1.1.151). Catalysed by precorrin-2/cobalt-factor-2 C20-methyltransferase: NZOSNM25_002053.
5. Cobalt-factor III <=> Cobalt-precorrin 4. S-Adenosyl-L-methionine + Cobalt-factor III + Reduced acceptor <=> S-Adenosyl-L-homocysteine + Cobalt-precorrin 4 + Acceptor (R11580, EC 2.1.1.272). Catalysed by precorrin-3B C17-methyltransferase / cobalt-factor III methyltransferase: NZOSNM25_000055.
6. Cobalt-precorrin 4 <=> Cobalt-precorrin 5A. Cobalt-precorrin 4 + S-Adenosyl-L-methionine <=> Cobalt-precorrin 5A + S-Adenosyl-L-homocysteine (R05810, EC 2.1.1.271). Catalysed by precorrin-4/cobalt-precorrin-4 C11-methyltransferase: NZOSNM25_002052.
7. Cobalt-precorrin 5A <=> Cobalt-precorrin 5B. Cobalt-precorrin 5A + H2O <=> Cobalt-precorrin 5B + Acetaldehyde (R07772, EC 3.7.1.12). Catalysed by cobalt-precorrin 5A hydrolase: NZOSNM25_002014.
8. Cobalt-precorrin 5B <=> Cobalt-precorrin 6. Cobalt-precorrin 5B + S-Adenosyl-L-methionine <=> Cobalt-precorrin 6 + S-Adenosyl-L-homocysteine (R07773, EC 2.1.1.195). Catalysed by cobalt-precorrin-5B (C1)-methyltransferase: NZOSNM25_002013.
9. Cobalt-precorrin 6 <=> Cobalt-dihydro-precorrin 6. Reaction R05812. No gene is listed for this step.
10. Cobalt-dihydro-precorrin 6 <=> Cobalt-precorrin 7. Cobalt-dihydro-precorrin 6 + S-Adenosyl-L-methionine <=> Cobalt-precorrin 7 + S-Adenosyl-L-homocysteine + CO2 (R07774, EC 2.1.1.196). Catalysed by cobalt-precorrin-6B (C15)-methyltransferase: NZOSNM25_002054.
11. Cobalt-precorrin 7 <=> Cobalt-precorrin 8. Cobalt-precorrin 7 + S-Adenosyl-L-methionine <=> Cobalt-precorrin 8 + S-Adenosyl-L-homocysteine (R07775, EC 2.1.1.289). Catalysed by cobalt-precorrin-7 (C5)-methyltransferase: NZOSNM25_002107.
12. Cobalt-precorrin 8 <=> Cobyrinate (R05814, EC 5.4.99.60). Catalysed by precorrin-8X/cobalt-precorrin-8 methylmutase: NZOSNM25_002016.
13. Cobyrinate <=> Cob(II)yrinate a,c diamide. Cobyrinate + 2 L-Glutamine + 2 ATP + 2 H2O <=> Cob(II)yrinate a,c diamide + 2 L-Glutamate + 2 ADP + 2 Orthophosphate (R05815, EC 6.3.5.11). Catalysed by cobyrinic acid a,c-diamide synthase: NZOSNM25_002017.

De novo purine biosynthesis, PRPP + glutamine => IMP (module M00048, partly present)
1. 5-Phospho-alpha-D-ribose 1-diphosphate + L-Glutamine <=> 5-Phosphoribosylamine. 5-Phosphoribosylamine + Diphosphate + L-Glutamate <=> L-Glutamine + 5-Phospho-alpha-D-ribose 1-diphosphate + H2O (R01072, EC 2.4.2.14). Catalysed by amidophosphoribosyltransferase: NZOSNM25_001158.
2. 5-Phosphoribosylamine <=> 5'-Phosphoribosylglycinamide. ATP + 5-Phosphoribosylamine + Glycine <=> ADP + Orthophosphate + 5'-Phosphoribosylglycinamide (R04144, EC 6.3.4.13). Catalysed by phosphoribosylamine---glycine ligase: NZOSNM25_000685.
3. 5'-Phosphoribosylglycinamide <=> 5'-Phosphoribosyl-N-formylglycinamide. 10-Formyltetrahydrofolate + 5'-Phosphoribosylglycinamide <=> Tetrahydrofolate + 5'-Phosphoribosyl-N-formylglycinamide (R04325, EC 2.1.2.2). Catalysed by phosphoribosylglycinamide formyltransferase 1: NZOSNM25_000680.
4. 5'-Phosphoribosyl-N-formylglycinamide <=> 2-(Formamido)-N1-(5'-phosphoribosyl)acetamidine. ATP + 5'-Phosphoribosyl-N-formylglycinamide + L-Glutamine + H2O <=> ADP + Orthophosphate + 2-(Formamido)-N1-(5'-phosphoribosyl)acetamidine + L-Glutamate (R04463, EC 6.3.5.3). Catalysed by phosphoribosylformylglycinamidine synthase subunit PurS: NZOSNM25_001161; phosphoribosylformylglycinamidine synthase subunit PurQ / glutaminase: NZOSNM25_001160; phosphoribosylformylglycinamidine synthase subunit PurL: NZOSNM25_001159.
5. 2-(Formamido)-N1-(5'-phosphoribosyl)acetamidine <=> Aminoimidazole ribotide. ATP + 2-(Formamido)-N1-(5'-phosphoribosyl)acetamidine <=> ADP + Orthophosphate + Aminoimidazole ribotide (R04208, EC 6.3.3.1). Catalysed by phosphoribosylformylglycinamidine cyclo-ligase: NZOSNM25_001410.
6. Aminoimidazole ribotide <=> 5-Carboxyamino-1-(5-phospho-D-ribosyl)imidazole. ATP + Aminoimidazole ribotide + HCO3- <=> ADP + Orthophosphate + 5-Carboxyamino-1-(5-phospho-D-ribosyl)imidazole (R07404, EC 6.3.4.18). Catalysed by 5-(carboxyamino)imidazole ribonucleotide synthase: NZOSNM25_001087.
7. 5-Carboxyamino-1-(5-phospho-D-ribosyl)imidazole <=> 1-(5-Phospho-D-ribosyl)-5-amino-4-imidazolecarboxylate (R07405, EC 5.4.99.18). Catalysed by 5-(carboxyamino)imidazole ribonucleotide mutase: NZOSNM25_001086.
8. 1-(5-Phospho-D-ribosyl)-5-amino-4-imidazolecarboxylate <=> 1-(5'-Phosphoribosyl)-5-amino-4-(N-succinocarboxamide)-imidazole. ATP + 1-(5-Phospho-D-ribosyl)-5-amino-4-imidazolecarboxylate + L-Aspartate <=> ADP + Orthophosphate + 1-(5'-Phosphoribosyl)-5-amino-4-(N-succinocarboxamide)-imidazole (R04591, EC 6.3.2.6). Catalysed by phosphoribosylaminoimidazole-succinocarboxamide synthase: NZOSNM25_001154.
9. 1-(5'-Phosphoribosyl)-5-amino-4-(N-succinocarboxamide)-imidazole <=> 1-(5'-Phosphoribosyl)-5-amino-4-imidazolecarboxamide. 1-(5'-Phosphoribosyl)-5-amino-4-(N-succinocarboxamide)-imidazole <=> Fumarate + 1-(5'-Phosphoribosyl)-5-amino-4-imidazolecarboxamide (R04559, EC 4.3.2.2). Catalysed by adenylosuccinate lyase: NZOSNM25_000323.
10. 1-(5'-Phosphoribosyl)-5-amino-4-imidazolecarboxamide <=> 1-(5'-Phosphoribosyl)-5-formamido-4-imidazolecarboxamide. Formate + ATP + 1-(5'-Phosphoribosyl)-5-amino-4-imidazolecarboxamide <=> ADP + Orthophosphate + 1-(5'-Phosphoribosyl)-5-formamido-4-imidazolecarboxamide (R06975, EC 6.3.4.23). Catalysed by 5-formaminoimidazole-4-carboxamide-1-(beta)-D-ribofuranosyl 5'-monophosphate synthetase: NZOSNM25_001050, NZOSNM25_001167.
11. 1-(5'-Phosphoribosyl)-5-formamido-4-imidazolecarboxamide <=> IMP. Reaction R01127. No gene is listed for this step.

Reductive pentose phosphate cycle (Calvin cycle) (module M00165, partly present)
1. CO2 + D-Ribulose 1,5-bisphosphate <=> 3-Phospho-D-glycerate. Reaction R00024. No gene is listed for this step.
2. 3-Phospho-D-glycerate <=> 3-Phospho-D-glyceroyl phosphate. Reaction R01512 (NZOSNM25_001517), as in step 4 of module M00003.
3. 3-Phospho-D-glyceroyl phosphate <=> D-Glyceraldehyde 3-phosphate. Reaction R01061 (NZOSNM25_001104), as in step 5 of module M00003. Alternatively: Reaction R01063 (NZOSNM25_001104), as in step 5 of module M00003.
4. D-Glyceraldehyde 3-phosphate <=> Glycerone phosphate. Reaction R01015 (NZOSNM25_000930), as in step 6 of module M00003.
5. D-Glyceraldehyde 3-phosphate + Glycerone phosphate <=> D-Fructose 1,6-bisphosphate. Reaction R01068 (NZOSNM25_000839, NZOSNM25_001459), as in step 7 of module M00003.
